Pathway: Biosynthesis of nucleotide sugars - Torulaspora delbrueckii
KEGG pathway tdl01250
Organism: Torulaspora delbrueckii (Eukaryotes > Fungi > Ascomycetes > Saccharomycetes)
Genes are placed on KEGG's reference pathway by orthology. The organism may not use every step.
Class: Pathway map

UDP-GlcNAc biosynthesis, eukaryotes, Fru-6P => UDP-GlcNAc (module M00892, complete in this genome)
1) D-Fructose 6-phosphate => D-Glucosamine 6-phosphate. L-Glutamine + D-Fructose 6-phosphate <=> L-Glutamate + D-Glucosamine 6-phosphate (R00768, EC 2.6.1.16). Catalysed by glutamine---fructose-6-phosphate transaminase (isomerizing): TDEL0A02530 (TDEL_0A02530).
2) D-Glucosamine 6-phosphate => N-Acetyl-D-glucosamine 6-phosphate. Acetyl-CoA + D-Glucosamine 6-phosphate <=> CoA + N-Acetyl-D-glucosamine 6-phosphate (R02058, EC 2.3.1.4). Catalysed by glucosamine-phosphate N-acetyltransferase: TDEL0C00840 (TDEL_0C00840).
3) N-Acetyl-D-glucosamine 6-phosphate <=> N-Acetyl-alpha-D-glucosamine 1-phosphate (R08193, EC 5.4.2.3). Catalysed by phosphoacetylglucosamine mutase: TDEL0G04600 (TDEL_0G04600).
4) N-Acetyl-alpha-D-glucosamine 1-phosphate => UDP-N-acetyl-alpha-D-glucosamine. UTP + N-Acetyl-alpha-D-glucosamine 1-phosphate <=> Diphosphate + UDP-N-acetyl-alpha-D-glucosamine (R00416, EC 2.7.7.23). Catalysed by UDP-N-acetylglucosamine/UDP-N-acetylgalactosamine diphosphorylase: TDEL0G02780 (TDEL_0G02780).

UDP-Glc biosynthesis, Glc => UDP-Glc (module M00549, complete in this genome)
1) alpha-D-Glucose => alpha-D-Glucose 6-phosphate. ATP + alpha-D-Glucose <=> ADP + alpha-D-Glucose 6-phosphate (R01786, EC 2.7.1.1). Catalysed by hexokinase: TDEL0C06700 (TDEL_0C06700), TDEL0D06490 (TDEL_0D06490).
2) alpha-D-Glucose 6-phosphate => D-Glucose 1-phosphate. D-Glucose 1-phosphate <=> alpha-D-Glucose 6-phosphate (R00959, EC 5.4.2.2). Catalysed by phosphoglucomutase: TDEL0A02210 (TDEL_0A02210), TDEL0B00570 (TDEL_0B00570), TDEL0E00210 (TDEL_0E00210).
3) D-Glucose 1-phosphate => UDP-glucose. UTP + D-Glucose 1-phosphate <=> Diphosphate + UDP-glucose (R00289, EC 2.7.7.9). Catalysed by UTP--glucose-1-phosphate uridylyltransferase: TDEL0B06350 (TDEL_0B06350).

GDP-Man biosynthesis, Man => GDP-Man (module M01015, complete in this genome)
1) D-Mannose => D-Mannose 6-phosphate. ATP + D-Mannose <=> ADP + D-Mannose 6-phosphate (R01326, EC 2.7.1.1). Catalysed by hexokinase: TDEL0C06700, TDEL0D06490.
2) D-Mannose 6-phosphate <=> D-Mannose 1-phosphate (R01818, EC 5.4.2.8). Catalysed by phosphomannomutase: TDEL0C00320 (TDEL_0C00320).
3) D-Mannose 1-phosphate => GDP-mannose. GTP + D-Mannose 1-phosphate <=> Diphosphate + GDP-mannose (R00885, EC 2.7.7.13). Catalysed by mannose-1-phosphate guanylyltransferase: TDEL0E01400 (TDEL_0E01400).

UDP-Gal biosynthesis, Gal => UDP-Gal (module M00554, complete in this genome)
1) alpha-D-Galactose => alpha-D-Galactose 1-phosphate. ATP + alpha-D-Galactose <=> ADP + alpha-D-Galactose 1-phosphate (R01092, EC 2.7.1.6). Catalysed by galactokinase: TDEL0E00140 (TDEL_0E00140), TDEL0E00180 (TDEL_0E00180).
2) alpha-D-Galactose 1-phosphate => UDP-alpha-D-galactose. UDP-glucose + alpha-D-Galactose 1-phosphate <=> D-Glucose 1-phosphate + UDP-alpha-D-galactose (R00955, EC 2.7.7.12). Catalysed by UDPglucose--hexose-1-phosphate uridylyltransferase: TDEL0E00130 (TDEL_0E00130).

Further reactions
  D-Fructose 6-phosphate <=> D-Mannose 6-phosphate. D-Mannose 6-phosphate <=> D-Fructose 6-phosphate (R00772, EC 5.3.1.8). Catalysed by mannose-6-phosphate isomerase: TDEL0H03100 (TDEL_0H03100).
  N-Acetyl-alpha-D-galactosamine 1-phosphate => UDP-N-acetyl-D-galactosamine. UTP + N-Acetyl-alpha-D-galactosamine 1-phosphate <=> Diphosphate + UDP-N-acetyl-D-galactosamine (R10183, EC 2.7.7.83). Catalysed by UDP-N-acetylglucosamine/UDP-N-acetylgalactosamine diphosphorylase: TDEL0G02780.
  myo-Inositol => D-Glucuronate. myo-Inositol + Oxygen <=> D-Glucuronate + H2O (R01184, EC 1.13.99.1). Catalysed by inositol oxygenase: TDEL0F02590 (TDEL_0F02590).
  UDP-glucose <=> UDP-alpha-D-galactose (R00291, EC 5.1.3.2). Catalysed by UDP-glucose 4-epimerase: TDEL0E00150 (TDEL_0E00150), TDEL0E00190 (TDEL_0E00190), TDEL0G04910 (TDEL_0G04910).
  alpha-D-Glucose 6-phosphate <=> D-Fructose 6-phosphate (R13199, EC 5.3.1.9). Catalysed by glucose-6-phosphate isomerase: TDEL0B02990 (TDEL_0B02990).
  D-Fructose => D-Fructose 6-phosphate. ATP + D-Fructose <=> ADP + D-Fructose 6-phosphate (R00760, EC 2.7.1.1). Catalysed by hexokinase: TDEL0C06700, TDEL0D06490.
  D-Glucosamine => D-Glucosamine 6-phosphate. ATP + D-Glucosamine <=> ADP + D-Glucosamine 6-phosphate (R01961, EC 2.7.1.1). Catalysed by hexokinase: TDEL0C06700, TDEL0D06490.

Modules complete in this genome
  UDP-Glc biosynthesis, Glc => UDP-Glc (M00549)
  UDP-Gal biosynthesis, Gal => UDP-Gal (M00554)
  UDP-GlcNAc biosynthesis, eukaryotes, Fru-6P => UDP-GlcNAc (M00892)
  GDP-Man biosynthesis, Man => GDP-Man (M01015)
  GDP-Man biosynthesis, Fru-6P => GDP-Man (M01000)
